Generic genome-scale metabolic model of Homo sapiens (QuantitativeBiology/ai-hackathon-humangem): Beta oxidation of odd-chain fatty acids (mitochondrial)
Organism: Homo sapiens
38 reactions and 11 genes.

1. medium-chain acyl-CoA dehydrogenase (heneicosanoyl-CoA) (MAR03170), EC 1.3.8.7, 1.3.8.8, 1.3.8.9, 1.3.99.-
   FAD + heneicosanoyl-CoA → (2E)-heneicosenoyl-CoA + FADH2  (mitochondria)
   Genes: ACADVL or ACADL or ACADM or ACAD9
   MetaNetX MNXR158622

2. hydroxyacyl-CoA dehydrogenase trifunctional multienzyme complex ((2E)-heneicosenoyl-CoA) (MAR03171), EC 4.2.1.17
   (2E)-heneicosenoyl-CoA + H2O → 3-hydroxyheneicosanoyl-CoA  (mitochondria)
   Genes: HADHA
   MetaNetX MNXR158481

3. 3-hydroxyacyl-CoA dehydrogenase (3-hydroxyheneicosanoyl-CoA) (MAR03172), EC 1.1.1.35, 1.1.1.211
   3-hydroxyheneicosanoyl-CoA + NAD+ → 3-oxoheneicosanoyl-CoA + H+ + NADH  (mitochondria)
   Genes: HSD17B10 and HADHA and HADH
   MetaNetX MNXR158623

4. acetyl-CoA C-acyltransferase (3-oxoheneicosanoyl-CoA) (MAR03173), EC 2.3.1.16, 1.1.1.211
   3-oxoheneicosanoyl-CoA + CoA → acetyl-CoA + nonadecanoyl-CoA  (mitochondria)
   Genes: HADHA and HADHB and ACAA2
   MetaNetX MNXR158624

5. medium-chain acyl-CoA dehydrogenase (nonadecanoyl-CoA) (MAR03174), EC 1.3.8.7, 1.3.8.8, 1.3.8.9, 1.3.99.-
   FAD + nonadecanoyl-CoA → (2E)-nonadecenoyl-CoA + FADH2  (mitochondria)
   Genes: ACADVL or ACADL or ACADM or ACAD9

6. hydroxyacyl-CoA dehydrogenase trifunctional multienzyme complex ((2E)-nonadecenoyl-CoA) (MAR03175), EC 4.2.1.17
   (2E)-nonadecenoyl-CoA + H2O → 3-hydroxynonadecanoyl-CoA  (mitochondria)
   Genes: HADHA

7. 3-hydroxyacyl-CoA dehydrogenase (3-hydroxynonadecanoyl-CoA) (MAR03176), EC 1.1.1.35, 1.1.1.211
   3-hydroxynonadecanoyl-CoA + NAD+ → 3-oxononadecanoyl-CoA + H+ + NADH  (mitochondria)
   Genes: HSD17B10 and HADHA and HADH
   MetaNetX MNXR158626

8. acetyl-CoA C-acyltransferase (3-oxononadecanoyl-CoA) (MAR03177), EC 2.3.1.16, 1.1.1.211
   3-oxononadecanoyl-CoA + CoA → acetyl-CoA + heptadecanoyl-CoA  (mitochondria)
   Genes: HADHA and HADHB and ACAA2
   MetaNetX MNXR158627

9. medium-chain acyl-CoA dehydrogenase (heptadecanoyl-CoA) (MAR03178), EC 1.3.8.7, 1.3.8.8, 1.3.8.9, 1.3.99.-
   FAD + heptadecanoyl-CoA → (2E)-heptadecenoyl-CoA + FADH2  (mitochondria)
   Genes: ACADVL or ACADL or ACADM or ACAD9
   Rhea 40863; MetaNetX MNXR158628

10. hydroxyacyl-CoA dehydrogenase trifunctional multienzyme complex ((2E)-heptadecenoyl-CoA) (MAR03179), EC 4.2.1.17
   (2E)-heptadecenoyl-CoA + H2O → 3-hydroxyheptadecanoyl-CoA  (mitochondria)
   Genes: HADHA
   MetaNetX MNXR158629

11. 3-hydroxyacyl-CoA dehydrogenase (3-hydroxyheptadecanoyl-CoA) (MAR03180), EC 1.1.1.35, 1.1.1.211
   3-hydroxyheptadecanoyl-CoA + NAD+ → 3-oxoheptadecanoyl-CoA + H+ + NADH  (mitochondria)
   Genes: HSD17B10 and HADHA and HADH
   MetaNetX MNXR158630

12. acetyl-CoA C-acyltransferase (3-oxoheptadecanoyl-CoA) (MAR03181), EC 2.3.1.16, 1.1.1.211
   3-oxoheptadecanoyl-CoA + CoA → acetyl-CoA + pentadecanoyl-CoA  (mitochondria)
   Genes: HADHA and HADHB and ACAA2

13. medium-chain acyl-CoA dehydrogenase (pentadecanoyl-CoA) (MAR03182), EC 1.3.8.7, 1.3.8.8, 1.3.8.9, 1.3.99.-
   FAD + pentadecanoyl-CoA → (2E)-pentadecenoyl-CoA + FADH2  (mitochondria)
   Genes: ACADVL or ACADL or ACADM or ACAD9

14. hydroxyacyl-CoA dehydrogenase trifunctional multienzyme complex ((2E)-pentadecenoyl-CoA) (MAR03183), EC 4.2.1.17
   (2E)-pentadecenoyl-CoA + H2O → 3-hydroxypentadecanoyl-CoA  (mitochondria)
   Genes: HADHA
   MetaNetX MNXR158633

15. 3-hydroxyacyl-CoA dehydrogenase (3-hydroxypentadecanoyl-CoA) (MAR03184), EC 1.1.1.35, 1.1.1.211
   3-hydroxypentadecanoyl-CoA + NAD+ → 3-oxopentadecanoyl-CoA + H+ + NADH  (mitochondria)
   Genes: HSD17B10 and HADHA and HADH
   MetaNetX MNXR158634

16. acetyl-CoA C-acyltransferase (3-oxopentadecanoyl-CoA) (MAR03185), EC 2.3.1.16, 1.1.1.211
   3-oxopentadecanoyl-CoA + CoA → acetyl-CoA + tridecanoyl-CoA  (mitochondria)
   Genes: HADHA and HADHB and ACAA2
   MetaNetX MNXR158635

17. medium-chain acyl-CoA dehydrogenase (tridecanoyl-CoA) (MAR03186), EC 1.3.8.7, 1.3.8.8, 1.3.8.9, 1.3.99.-
   FAD + tridecanoyl-CoA → (2E)-tridecenoyl-CoA + FADH2  (mitochondria)
   Genes: ACADVL or ACADL or ACADM or ACAD9
   MetaNetX MNXR158636

18. hydroxyacyl-CoA dehydrogenase trifunctional multienzyme complex ((2E)-tridecenoyl-CoA) (MAR03187), EC 4.2.1.17
   (2E)-tridecenoyl-CoA + H2O → 3-hydroxytridecanoyl-CoA  (mitochondria)
   Genes: HADHA
   MetaNetX MNXR158637

19. 3-hydroxyacyl-CoA dehydrogenase (3-hydroxytridecanoyl-CoA) (MAR03188), EC 1.1.1.35, 1.1.1.211
   3-hydroxytridecanoyl-CoA + NAD+ → 3-oxotridecanoyl-CoA + H+ + NADH  (mitochondria)
   Genes: HSD17B10 and HADHA and HADH
   MetaNetX MNXR158638

20. acetyl-CoA C-acyltransferase (3-oxotridecanoyl-CoA) (MAR03189), EC 2.3.1.16, 1.1.1.211
   3-oxotridecanoyl-CoA + CoA → acetyl-CoA + undecanoyl-CoA  (mitochondria)
   Genes: HADHA and HADHB and ACAA2
   MetaNetX MNXR158639

21. medium-chain acyl-CoA dehydrogenase (undecanoyl-CoA) (MAR03190), EC 1.3.8.7, 1.3.99.-
   FAD + undecanoyl-CoA → (2E)-undecenoyl-CoA + FADH2  (mitochondria)
   Genes: ACADM or ACAD9
   Rhea 40855; MetaNetX MNXR158640

22. enoyl-CoA hydratase ((2E)-undecenoyl-CoA) (MAR03191), EC 4.2.1.17
   (2E)-undecenoyl-CoA + H2O → 3-hydroxyundecanoyl-CoA  (mitochondria)
   Genes: HADHA or ECHS1

23. 3-hydroxyacyl-CoA dehydrogenase (3-hydroxyundecanoyl-CoA) (MAR03192), EC 1.1.1.35, 1.1.1.211
   3-hydroxyundecanoyl-CoA + NAD+ → 3-oxoundecanoyl-CoA + H+ + NADH  (mitochondria)
   Genes: HSD17B10 and HADHA and HADH

24. acetyl-CoA C-acyltransferase (3-oxoundecanoyl-CoA) (MAR03193), EC 2.3.1.16, 1.1.1.211
   3-oxoundecanoyl-CoA + CoA → acetyl-CoA + nonanoyl-CoA  (mitochondria)
   Genes: HADHA and HADHB and ACAA2
   MetaNetX MNXR158642

25. medium-chain acyl-CoA dehydrogenase (nonanoyl-CoA) (MAR03194), EC 1.3.8.7, 1.3.99.-
   FAD + nonanoyl-CoA → (2E)-nonenoyl-CoA + FADH2  (mitochondria)
   Genes: ACADM or ACAD9
   Rhea 40839; MetaNetX MNXR158643

26. enoyl-CoA hydratase ((2E)-nonenoyl-CoA) (MAR03195), EC 4.2.1.17
   (2E)-nonenoyl-CoA + H2O → 3-hydroxynonanoyl-CoA  (mitochondria)
   Genes: HADHA or ECHS1

27. 3-hydroxyacyl-CoA dehydrogenase (3-hydroxynonanoyl-CoA) (MAR03196), EC 1.1.1.35, 1.1.1.211
   3-hydroxynonanoyl-CoA + NAD+ → 3-oxononanoyl-CoA + H+ + NADH  (mitochondria)
   Genes: HSD17B10 and HADHA and HADH

28. acetyl-CoA C-acyltransferase (3-oxononanoyl-CoA) (MAR03197), EC 2.3.1.16, 1.1.1.211
   3-oxononanoyl-CoA + CoA → acetyl-CoA + heptanoyl-CoA  (mitochondria)
   Genes: HADHA and HADHB and ACAA2
   MetaNetX MNXR158645

29. medium-chain acyl-CoA dehydrogenase (heptanoyl-CoA) (MAR03198), EC 1.3.8.7, 1.3.99.-
   FAD + heptanoyl-CoA → (2E)-heptenoyl-CoA + FADH2  (mitochondria)
   Genes: ACADM or ACAD9
   MetaNetX MNXR158646

30. enoyl-CoA hydratase ((2E)-heptenoyl-CoA) (MAR03199), EC 4.2.1.17
   (2E)-heptenoyl-CoA + H2O → 3-hydroxyheptanoyl-CoA  (mitochondria)
   Genes: HADHA or ECHS1
   MetaNetX MNXR158647

31. 3-hydroxyacyl-CoA dehydrogenase (3-hydroxyheptanoyl-CoA) (MAR03200), EC 1.1.1.35, 1.1.1.211
   3-hydroxyheptanoyl-CoA + NAD+ → 3-oxoheptanoyl-CoA + H+ + NADH  (mitochondria)
   Genes: HSD17B10 and HADHA and HADH
   MetaNetX MNXR158648

32. acetyl-CoA C-acyltransferase (3-oxoheptanoyl-CoA) (MAR03201), EC 2.3.1.16, 1.1.1.211
   3-oxoheptanoyl-CoA + CoA → acetyl-CoA + pentanoyl-CoA  (mitochondria)
   Genes: HADHA and HADHB and ACAA2
   MetaNetX MNXR158649

33. acyl-CoA dehydrogenase short/branched chain (pentanoyl-CoA) (MAR03202), EC 1.3.8.5
   FAD + pentanoyl-CoA → (2E)-pentenoyl-CoA + FADH2  (mitochondria)
   Genes: ACADSB
   MetaNetX MNXR158650

34. enoyl-CoA hydratase, short chain ((2E)-pentenoyl-CoA) (MAR03203), EC 4.2.1.17
   (2E)-pentenoyl-CoA + H2O → 3-hydroxypentanoyl-CoA  (mitochondria)
   Genes: ECHS1
   MetaNetX MNXR190416

35. 3-hydroxyacyl-CoA dehydrogenase (3-hydroxypentanoyl-CoA) (MAR03204), EC 1.1.1.35, 1.1.1.211
   3-hydroxypentanoyl-CoA + NAD+ → 3-oxopentanoyl-CoA + H+ + NADH  (mitochondria)
   Genes: HSD17B10 and HADHA and HADH
   MetaNetX MNXR158651

36. acetyl-CoA:propanoyl-CoA 2-C-acetyltransferase (MAR03205), EC 2.3.1.16, 1.1.1.211
   3-oxopentanoyl-CoA + CoA → acetyl-CoA + propanoyl-CoA  (mitochondria)
   Genes: HADHA and HADHB and ACAA2
   MetaNetX MNXR189281

37. (10Z)-heptadecenoyl-CoA oxidation (MAR03396)
   (10Z)-heptadecenoyl-CoA + 7 CoA + 6 FAD + 7 H2O + 7 NAD+ → 7 acetyl-CoA + 6 FADH2 + 7 H+ + 7 NADH + propanoyl-CoA  (mitochondria)

38. 9-heptadecenoyl-CoA oxidation (MAR03397)
   9-heptadecenoyl-CoA + 7 CoA + 6 FAD + 7 H2O + 7 NAD+ → 7 acetyl-CoA + 6 FADH2 + 7 H+ + 7 NADH + propanoyl-CoA  (mitochondria)
   MetaNetX MNXR158683

Genes: ACADVL, ACADL, ACADM, ACAD9, HADHA, HSD17B10, HADH, HADHB, ACAA2, ECHS1, ACADSB